# Carbon metabolism - Helicobacter gastrocanis
KEGG pathway hgs01200
Organism: Helicobacter gastrocanis (Prokaryotes > Bacteria > Campylobacterota > Helicobacter)
The steps and any description are KEGG's general ones. This genome's genes are matched to them by orthology.
Only part of this genome's gene assignments is listed here.
Class: Pathway map

Carbon metabolism is the most basic aspect of life. This map presents an overall view of central carbon metabolism, where the number of carbons is shown for each compound denoted by a circle, excluding a cofactor (CoA, CoM, THF, or THMPT) that is replaced by an asterisk. The map contains carbon utilization pathways of glycolysis (map00010), pentose phosphate pathway (map00030), and citrate cycle (map00020), and six known carbon fixation pathways (map00710 and map00720) as well as some pathways of methane metabolism (map00680). The six carbon fixation pathways are: (1) reductive pentose phosphate cycle (Calvin cycle) in plants and cyanobacteria that perform oxygenic photosynthesis, (2) reductive citrate cycle in photosynthetic green sulfur bacteria and some chemolithoautotrophs, (3) 3-hydroxypropionate bi-cycle in photosynthetic green nonsulfur bacteria, two variants of 4-hydroxybutyrate pathways in Crenarchaeota called (4) hydroxypropionate-hydroxybutyrate cycle and (5) dicarboxylate-hydroxybutyrate cycle, and (6) reductive acetyl-CoA pathway in methanogenic bacteria.

Pentose phosphate pathway, non-oxidative phase, fructose-6P => ribose-5P (module M00007, complete in this genome)
1) D-Fructose 6-phosphate + D-Glyceraldehyde 3-phosphate <=> D-Erythrose 4-phosphate + D-Xylulose 5-phosphate (R01067, EC 2.2.1.1). Catalysed by transketolase: tktA (NHP190003_12750).
2) D-Erythrose 4-phosphate + D-Fructose 6-phosphate <=> Sedoheptulose 7-phosphate + D-Glyceraldehyde 3-phosphate. Sedoheptulose 7-phosphate + D-Glyceraldehyde 3-phosphate <=> D-Erythrose 4-phosphate + D-Fructose 6-phosphate (R08575, EC 2.2.1.2). Catalysed by transaldolase: tal (NHP190003_05240).
3) Sedoheptulose 7-phosphate + D-Glyceraldehyde 3-phosphate <=> D-Ribose 5-phosphate + D-Xylulose 5-phosphate (R01641, EC 2.2.1.1). Catalysed by transketolase: tktA.
4) D-Xylulose 5-phosphate <=> D-Ribulose 5-phosphate. D-Ribulose 5-phosphate <=> D-Xylulose 5-phosphate (R01529, EC 5.1.3.1). Catalysed by ribulose-phosphate 3-epimerase: rpe (NHP190003_09380).
5) D-Ribulose 5-phosphate <=> D-Ribose 5-phosphate. D-Ribose 5-phosphate <=> D-Ribulose 5-phosphate (R01056, EC 5.3.1.6). Catalysed by ribose 5-phosphate isomerase B: lacA (NHP190003_02310).

Entner-Doudoroff pathway, glucose-6P => glyceraldehyde-3P + pyruvate (module M00008, complete in this genome)
1) beta-D-Glucose 6-phosphate => D-Glucono-1,5-lactone 6-phosphate. beta-D-Glucose 6-phosphate + NADP+ <=> D-Glucono-1,5-lactone 6-phosphate + NADPH + H+ (R02736, EC 1.1.1.363, 1.1.1.49). Catalysed by glucose-6-phosphate 1-dehydrogenase: zwf (NHP190003_14500).
2) D-Glucono-1,5-lactone 6-phosphate => 6-Phospho-D-gluconate. D-Glucono-1,5-lactone 6-phosphate + H2O <=> 6-Phospho-D-gluconate (R02035, EC 3.1.1.31). Catalysed by 6-phosphogluconolactonase: pgl (NHP190003_14490).
3) 6-Phospho-D-gluconate => 2-Dehydro-3-deoxy-6-phospho-D-gluconate. 6-Phospho-D-gluconate <=> 2-Dehydro-3-deoxy-6-phospho-D-gluconate + H2O (R02036, EC 4.2.1.12). Catalysed by phosphogluconate dehydratase: edd_1 (NHP190003_14510), edd_2 (NHP190003_16390).
4) 2-Dehydro-3-deoxy-6-phospho-D-gluconate <=> D-Glyceraldehyde 3-phosphate + Pyruvate (R05605, EC 4.1.2.14). Catalysed by 2-dehydro-3-deoxyphosphogluconate aldolase / (4S)-4-hydroxy-2-oxoglutarate aldolase: eda (NHP190003_14520).

Citrate cycle, first carbon oxidation, oxaloacetate => 2-oxoglutarate (module M00010, complete in this genome)
1) Oxaloacetate + Acetyl-CoA <=> Citrate. Citrate + CoA <=> Acetyl-CoA + H2O + Oxaloacetate (R00351, EC 2.3.3.1). Catalysed by citrate synthase: gltA (NHP190003_06860).
2) Citrate => Isocitrate. Citrate <=> cis-Aconitate + H2O (R01325, EC 4.2.1.3). Catalysed by aconitate hydratase 2 / 2-methylisocitrate dehydratase: acnB (NHP190003_04670). Then: Isocitrate <=> cis-Aconitate + H2O (R01900, EC 4.2.1.3). Catalysed by aconitate hydratase 2 / 2-methylisocitrate dehydratase: acnB. Alternatively: Citrate <=> Isocitrate (R01324, EC 4.2.1.3). Catalysed by aconitate hydratase 2 / 2-methylisocitrate dehydratase: acnB.
3) Isocitrate => 2-Oxoglutarate. Isocitrate + NADP+ <=> Oxalosuccinate + NADPH + H+ (R01899, EC 1.1.1.42). Catalysed by isocitrate dehydrogenase: icd (NHP190003_06830). Then: Oxalosuccinate <=> 2-Oxoglutarate + CO2 (R00268, EC 1.1.1.42). Catalysed by isocitrate dehydrogenase: icd. Alternatively: Isocitrate + NADP+ <=> 2-Oxoglutarate + CO2 + NADPH + H+ (R00267, EC 1.1.1.42). Catalysed by isocitrate dehydrogenase: icd.

Cysteine biosynthesis, serine => cysteine (module M00021, complete in this genome)
1) L-Serine => O-Acetyl-L-serine. L-Serine + Acetyl-CoA <=> O-Acetyl-L-serine + CoA (R00586, EC 2.3.1.30). Catalysed by serine O-acetyltransferase: cysE (NHP190003_14120).
2) O-Acetyl-L-serine + Hydrogen sulfide => L-Cysteine. O-Acetyl-L-serine + Hydrogen sulfide <=> L-Cysteine + Acetate (R00897, EC 2.5.1.47). Catalysed by cysteine synthase: cysK_1 (NHP190003_11740), cysK_2 (NHP190003_14110).

Phosphate acetyltransferase-acetate kinase pathway, acetyl-CoA => acetate (module M00579, complete in this genome)
1) Acetyl-CoA <=> Acetyl phosphate. Acetyl-CoA + Orthophosphate <=> CoA + Acetyl phosphate (R00230, EC 2.3.1.8). Catalysed by phosphate acetyltransferase: pta (NHP190003_05050).
2) Acetyl phosphate <=> Acetate. ATP + Acetate <=> ADP + Acetyl phosphate (R00315, EC 2.7.2.1). Catalysed by acetate kinase: NHP190003_05040.

Reductive pentose phosphate cycle (Calvin cycle) (module M00165, partly present)
1) CO2 + D-Ribulose 1,5-bisphosphate => 3-Phospho-D-glycerate. Reaction R00024.
2) 3-Phospho-D-glycerate <=> 3-Phospho-D-glyceroyl phosphate. ATP + 3-Phospho-D-glycerate <=> ADP + 3-Phospho-D-glyceroyl phosphate (R01512, EC 2.7.2.3). Catalysed by phosphoglycerate kinase: pgk (NHP190003_09300).
3) 3-Phospho-D-glyceroyl phosphate <=> D-Glyceraldehyde 3-phosphate. D-Glyceraldehyde 3-phosphate + Orthophosphate + NAD+ <=> 3-Phospho-D-glyceroyl phosphate + NADH + H+ (R01061, EC 1.2.1.12). Catalysed by glyceraldehyde 3-phosphate dehydrogenase (phosphorylating): gapAS (NHP190003_08220).
4) D-Glyceraldehyde 3-phosphate <=> Glycerone phosphate (R01015, EC 5.3.1.1). Catalysed by triosephosphate isomerase (TIM): tpiA (NHP190003_03190).
5) D-Glyceraldehyde 3-phosphate + Glycerone phosphate <=> D-Fructose 1,6-bisphosphate. D-Fructose 1,6-bisphosphate <=> Glycerone phosphate + D-Glyceraldehyde 3-phosphate (R01068, EC 4.1.2.13). Catalysed by fructose-bisphosphate aldolase, class II: fba (NHP190003_05400).
6) D-Fructose 1,6-bisphosphate => D-Fructose 6-phosphate. D-Fructose 1,6-bisphosphate + H2O <=> D-Fructose 6-phosphate + Orthophosphate (R00762, EC 3.1.3.11). Catalysed by fructose-1,6-bisphosphatase I: fbp (NHP190003_11050).
7) D-Fructose 6-phosphate + D-Glyceraldehyde 3-phosphate <=> D-Erythrose 4-phosphate + D-Xylulose 5-phosphate. Reaction R01067 (tktA), as in step 1 of module M00007.
8) D-Erythrose 4-phosphate + Glycerone phosphate => Sedoheptulose 1,7-bisphosphate. Sedoheptulose 1,7-bisphosphate <=> Glycerone phosphate + D-Erythrose 4-phosphate (R01829, EC 4.1.2.13). Catalysed by fructose-bisphosphate aldolase, class II: fba.
9) From the product of step 7: D-Erythrose 4-phosphate + D-Fructose 6-phosphate <=> Sedoheptulose 7-phosphate + D-Glyceraldehyde 3-phosphate. Reaction R08575 (tal), as in step 2 of module M00007.
10) From the product of step 8: Sedoheptulose 1,7-bisphosphate => Sedoheptulose 7-phosphate. Reaction R01845.
11) Sedoheptulose 7-phosphate + D-Glyceraldehyde 3-phosphate <=> D-Ribose 5-phosphate + D-Xylulose 5-phosphate. Reaction R01641 (tktA), as in step 3 of module M00007.
12) D-Ribose 5-phosphate <=> D-Ribulose 5-phosphate. Reaction R01056 (lacA), as in step 5 of module M00007.
13) From the product of step 11: D-Xylulose 5-phosphate <=> D-Ribulose 5-phosphate. Reaction R01529 (rpe), as in step 4 of module M00007.
14) D-Ribulose 5-phosphate => D-Ribulose 1,5-bisphosphate. Reaction R01523.

Pentose phosphate pathway (Pentose phosphate cycle) (module M00004, partly present)
1) beta-D-Glucose 6-phosphate => D-Glucono-1,5-lactone 6-phosphate. Reaction R02736 (zwf), as in step 1 of module M00008. Alternatively: beta-D-Glucose 6-phosphate + NAD+ <=> D-Glucono-1,5-lactone 6-phosphate + NADH + H+ (R10907, EC 1.1.1.363). Catalysed by glucose-6-phosphate 1-dehydrogenase: zwf.
2) D-Glucono-1,5-lactone 6-phosphate => 6-Phospho-D-gluconate. Reaction R02035 (pgl), as in step 2 of module M00008.
3) 6-Phospho-D-gluconate => D-Ribulose 5-phosphate. Reaction R01528 or R10221.
4) D-Ribulose 5-phosphate <=> D-Xylulose 5-phosphate. Reaction R01529 (rpe), as in step 4 of module M00007.
5) From the product of step 3: D-Ribulose 5-phosphate <=> D-Ribose 5-phosphate. Reaction R01056 (lacA), as in step 5 of module M00007.
6) D-Ribose 5-phosphate + D-Xylulose 5-phosphate <=> Sedoheptulose 7-phosphate + D-Glyceraldehyde 3-phosphate. Reaction R01641 (tktA), as in step 3 of module M00007.
7) Sedoheptulose 7-phosphate + D-Glyceraldehyde 3-phosphate <=> D-Erythrose 4-phosphate + D-Fructose 6-phosphate. Reaction R08575 (tal), as in step 2 of module M00007.
8) D-Erythrose 4-phosphate + D-Xylulose 5-phosphate <=> D-Fructose 6-phosphate + D-Glyceraldehyde 3-phosphate. Reaction R01067 (tktA), as in step 1 of module M00007.
9) D-Fructose 6-phosphate <=> alpha-D-Glucose 6-phosphate. alpha-D-Glucose 6-phosphate <=> D-Fructose 6-phosphate (R13199, EC 5.3.1.9). Catalysed by glucose-6-phosphate isomerase: pgi (NHP190003_14470).
10) alpha-D-Glucose 6-phosphate <=> beta-D-Glucose 6-phosphate (R02739, EC 5.3.1.9). Catalysed by glucose-6-phosphate isomerase: pgi.

Glycolysis (Embden-Meyerhof pathway), glucose => pyruvate (module M00001, partly present)
1) alpha-D-Glucose => alpha-D-Glucose 6-phosphate. ATP + alpha-D-Glucose <=> ADP + alpha-D-Glucose 6-phosphate (R01786, EC 2.7.1.2). Catalysed by glucokinase: glk (NHP190003_14480).
2) alpha-D-Glucose 6-phosphate <=> D-Fructose 6-phosphate. Reaction R13199 (pgi), as in step 9 of module M00004.
3) D-Fructose 6-phosphate => D-Fructose 1,6-bisphosphate. Reaction R00756 or R05805.
4) D-Fructose 1,6-bisphosphate <=> Glycerone phosphate + D-Glyceraldehyde 3-phosphate. Reaction R01068 (fba), as in step 5 of module M00165.
5) Glycerone phosphate <=> D-Glyceraldehyde 3-phosphate. Reaction R01015 (tpiA), as in step 4 of module M00165.
6) D-Glyceraldehyde 3-phosphate <=> 3-Phospho-D-glyceroyl phosphate. Reaction R01061 (gapAS), as in step 3 of module M00165.
7) 3-Phospho-D-glyceroyl phosphate <=> 3-Phospho-D-glycerate. Reaction R01512 (pgk), as in step 2 of module M00165.
8) 3-Phospho-D-glycerate <=> 2-Phospho-D-glycerate. 2-Phospho-D-glycerate <=> 3-Phospho-D-glycerate (R01518, EC 5.4.2.12). Catalysed by 2,3-bisphosphoglycerate-independent phosphoglycerate mutase: pgm (NHP190003_11000).
9) 2-Phospho-D-glycerate <=> Phosphoenolpyruvate. 2-Phospho-D-glycerate <=> Phosphoenolpyruvate + H2O (R00658, EC 4.2.1.11). Catalysed by enolase 1/2/3: eno (NHP190003_05070).
10) Phosphoenolpyruvate => Pyruvate. Reaction R00200.

Citrate cycle (TCA cycle, Krebs cycle) (module M00009, partly present)
1) Acetyl-CoA + Oxaloacetate <=> Citrate. Reaction R00351 (gltA), as in step 1 of module M00010.
2) Citrate => Isocitrate. Reaction R01325 (acnB), as in step 2 of module M00010. Then: Reaction R01900 (acnB), as in step 2 of module M00010. Alternatively: Reaction R01324 (acnB), as in step 2 of module M00010.
3) Isocitrate => 2-Oxoglutarate. Reaction R01899 (icd), as in step 3 of module M00010. Then: Reaction R00268 (icd), as in step 3 of module M00010. Alternatively: Reaction R00267 (icd), as in step 3 of module M00010.
4) 2-Oxoglutarate + Enzyme N6-(lipoyl)lysine => [Dihydrolipoyllysine-residue succinyltransferase] S-succinyldihydrolipoyllysine. Reaction R00621 then R03316 or R01700.
5) [Dihydrolipoyllysine-residue succinyltransferase] S-succinyldihydrolipoyllysine => Succinyl-CoA + Enzyme N6-(dihydrolipoyl)lysine. Reaction R02570.
6) Enzyme N6-(dihydrolipoyl)lysine => Enzyme N6-(lipoyl)lysine. Reaction R07618.
* Alternative to steps 4-5: 2-Oxoglutarate <=> Succinyl-CoA. 2 Reduced ferredoxin + Succinyl-CoA + CO2 + 2 H+ <=> 2 Oxidized ferredoxin + 2-Oxoglutarate + CoA (R01197, EC 1.2.7.11, 1.2.7.3). Catalysed by 2-oxoglutarate/2-oxoacid ferredoxin oxidoreductase subunit alpha: oorA (NHP190003_08490); 2-oxoglutarate/2-oxoacid ferredoxin oxidoreductase subunit beta: oorB (NHP190003_08480); 2-oxoglutarate ferredoxin oxidoreductase subunit delta: oorD (NHP190003_08500); 2-oxoglutarate ferredoxin oxidoreductase subunit gamma: oorC (NHP190003_08470).
7) Succinyl-CoA <=> Succinate. Reaction R00405 or R00432 or R00727 or R10343.
8) Succinate <=> Fumarate. Reaction R02164.
9) Fumarate <=> (S)-Malate. (S)-Malate <=> Fumarate + H2O (R01082, EC 4.2.1.2). Catalysed by fumarate hydratase, class II: fumC (NHP190003_10800).
10) (S)-Malate => Oxaloacetate. (S)-Malate + Quinone <=> Oxaloacetate + Hydroquinone (R00361, EC 1.1.5.4). Catalysed by malate dehydrogenase (quinone): mqo_1 (NHP190003_03600).

Serine biosynthesis, glycerate-3P => serine (module M00020, partly present)
1) 3-Phospho-D-glycerate => 3-Phosphonooxypyruvate. 3-Phospho-D-glycerate + NAD+ <=> 3-Phosphonooxypyruvate + NADH + H+ (R01513, EC 1.1.1.95). Catalysed by D-3-phosphoglycerate dehydrogenase / 2-oxoglutarate reductase: serA (NHP190003_08920).
2) 3-Phosphonooxypyruvate => O-Phospho-L-serine. Reaction R04173.
3) O-Phospho-L-serine => L-Serine. O-Phospho-L-serine + H2O <=> L-Serine + Orthophosphate (R00582, EC 3.1.3.3). Catalysed by phosphoserine phosphatase: serB (NHP190003_04120).

Further reactions
* Acetyl-CoA => Malonyl-CoA. ATP + Acetyl-CoA + HCO3- <=> ADP + Orthophosphate + Malonyl-CoA (R00742, EC 6.4.1.2). Catalysed by acetyl-CoA carboxylase, biotin carboxylase subunit: accC_1 (NHP190003_04870), accC_2 (NHP190003_15150); acetyl-CoA carboxylase carboxyl transferase subunit beta: accD (NHP190003_11820); acetyl-CoA carboxylase biotin carboxyl carrier protein: accB (NHP190003_15160).
* Acetoacetyl-CoA <=> Acetyl-CoA. 2 Acetyl-CoA <=> CoA + Acetoacetyl-CoA (R00238, EC 2.3.1.9). Catalysed by acetyl-CoA C-acetyltransferase: fadA (NHP190003_03520).
* Acetyl-CoA <=> Pyruvate. 2 Reduced ferredoxin + Acetyl-CoA + CO2 + 2 H+ <=> 2 Oxidized ferredoxin + Pyruvate + CoA (R01196, EC 1.2.7.1, 1.2.7.11). Catalysed by pyruvate ferredoxin oxidoreductase delta subunit: porD (NHP190003_04000); 2-oxoglutarate/2-oxoacid ferredoxin oxidoreductase subunit alpha: oorA; 2-oxoglutarate/2-oxoacid ferredoxin oxidoreductase subunit beta: oorB.
* Phosphoenolpyruvate => Oxaloacetate. Orthophosphate + Oxaloacetate <=> H2O + Phosphoenolpyruvate + CO2 (R00345, EC 4.1.1.31). Catalysed by phosphoenolpyruvate carboxylase: ppc (NHP190003_06340).
* Acetyl-CoA <=> Pyruvate. Pyruvate + CoA + Oxidized flavodoxin <=> Acetyl-CoA + CO2 + Reduced flavodoxin (R10866, EC 1.2.8.1). Catalysed by pyruvate synthase (flavodoxin) subunit B: porB (NHP190003_03980); pyruvate synthase (flavodoxin) subunit C: porG (NHP190003_04010); pyruvate synthase (flavodoxin) subunit D: porD.
* Hydrogen peroxide => Oxygen. 2 Hydrogen peroxide <=> Oxygen + 2 H2O (R00009, EC 1.11.1.6). Catalysed by catalase: katA (NHP190003_11150).
* Glycine => L-Serine. 5,10-Methylenetetrahydrofolate + Glycine + H2O <=> Tetrahydrofolate + L-Serine (R00945, EC 2.1.2.1). Catalysed by glycine hydroxymethyltransferase: glyA (NHP190003_00090).
* 10-Formyltetrahydrofolate => 5,10-Methenyltetrahydrofolate. 5,10-Methenyltetrahydrofolate + H2O <=> 10-Formyltetrahydrofolate + H+ (R01655, EC 3.5.4.9). Catalysed by methylenetetrahydrofolate dehydrogenase (NADP+) / methenyltetrahydrofolate cyclohydrolase: folD (NHP190003_02290).
* 5,10-Methenyltetrahydrofolate => 5,10-Methylenetetrahydrofolate. 5,10-Methylenetetrahydrofolate + NADP+ <=> 5,10-Methenyltetrahydrofolate + NADPH (R01220, EC 1.5.1.5). Catalysed by methylenetetrahydrofolate dehydrogenase (NADP+) / methenyltetrahydrofolate cyclohydrolase: folD.
* D-Ribose 5-phosphate <=> 5-Phospho-alpha-D-ribose 1-diphosphate. ATP + D-Ribose 5-phosphate <=> AMP + 5-Phospho-alpha-D-ribose 1-diphosphate (R01049, EC 2.7.6.1). Catalysed by ribose-phosphate pyrophosphokinase: prsA (NHP190003_02450).
* 2-Methylcitrate => (Z)-But-2-ene-1,2,3-tricarboxylate. 2-Methylcitrate <=> (Z)-But-2-ene-1,2,3-tricarboxylate + H2O (R04424, EC 4.2.1.79). Catalysed by 2-methylcitrate dehydratase: prpD (NHP190003_08890).
* (Z)-But-2-ene-1,2,3-tricarboxylate <=> (2S,3R)-3-Hydroxybutane-1,2,3-tricarboxylate. (2S,3R)-3-Hydroxybutane-1,2,3-tricarboxylate <=> (Z)-But-2-ene-1,2,3-tricarboxylate + H2O (R04425, EC 4.2.1.99). Catalysed by aconitate hydratase 2 / 2-methylisocitrate dehydratase: acnB.
* alpha-D-Glucose 6-phosphate <=> beta-D-Fructose 6-phosphate (R02740, EC 5.3.1.9). Catalysed by glucose-6-phosphate isomerase: pgi.
* L-Serine => Ammonia + Pyruvate. L-Serine <=> Pyruvate + Ammonia (R00220, EC 4.3.1.17). Catalysed by L-serine dehydratase: sdaA (NHP190003_06780).
* Formate => CO2. Formate + NAD+ <=> H+ + CO2 + NADH (R00519, EC 1.17.1.9). Catalysed by formate dehydrogenase major subunit: fdhA (NHP190003_14980); formate dehydrogenase iron-sulfur subunit: fdhB (NHP190003_14970); formate dehydrogenase subunit gamma: fdhC (NHP190003_14960).
* Formamide => Formate + Ammonia. Formamide + H2O <=> Formate + Ammonia (R00524, EC 3.5.1.49). Catalysed by formamidase: amiF (NHP190003_09970).

Modules complete in this genome
* Cysteine biosynthesis, serine => cysteine (M00021)
* Citrate cycle, first carbon oxidation, oxaloacetate => 2-oxoglutarate (M00010)
* PRPP biosynthesis, ribose-5P => PRPP (M00005)
* Pentose phosphate pathway, non-oxidative phase, fructose-6P => ribose-5P (M00007)
* Entner-Doudoroff pathway, glucose-6P => glyceraldehyde-3P + pyruvate (M00008)
* Phosphate acetyltransferase-acetate kinase pathway, acetyl-CoA => acetate (M00579)
